Arginine and proline metabolism in Homo sapiens
Subsystem of blankName (saracardoso/Metabolic_Models), a genome-scale metabolic model of Homo sapiens. It holds 65 reactions and 53 genes.

- citrulline + H+ + Pi => carbamoyl-phosphate + ornithine in the mitochondria. MAR03809 (EC 2.1.3.3), encoded by OTC. PMID 12788037, 893420. Rhea 19516, 19513; KEGG R01398; MetaNetX MNXR102137. Closed in the default model.
- AKG + ornithine <=> glutamate + L-glutamate 5-semialdehyde in the mitochondria. MAR03807 (EC 2.6.1.13), encoded by OAT. PMID 11465067, 3816496, 6819292. KEGG R00667; MetaNetX MNXR102220.
- glutamate + 2 H+ + NADH <=> H2O + L-glutamate 5-semialdehyde + NAD+ in the mitochondria. MAR03806 (EC 1.5.1.12), encoded by ALDH4A1. PMID 1286669, 2211729. Rhea 30238, 30235; KEGG R00245; MetaNetX MNXR103352.
- 1-pyrroline-5-carboxylate + H+ + H2O <=> L-glutamate 5-semialdehyde in the mitochondria. MAR03820 (EC 1.5.1.12), encoded by ALDH4A1. PMID 1286669, 2211729, 8621661. KEGG R03314; MetaNetX MNXR99897.
- ATP + glutamate => ADP + glutamyl-5-phosphate in the mitochondria. MAR03895 (EC 2.7.2.11), encoded by ALDH18A1. PMID 10736367, 8761662. KEGG R00239; MetaNetX MNXR100277.
- glutamyl-5-phosphate + H+ + NADPH => L-glutamate 5-semialdehyde + NADP+ + Pi in the mitochondria. MAR03897 (EC 1.2.1.41), encoded by ALDH18A1. PMID 10736367, 8761662. KEGG R03313; MetaNetX MNXR99896.
- acetyl-CoA + glutamate => CoA + H+ + N-acetyl-L-glutamate in the mitochondria. MAR08416, encoded by NAGS. Rhea 24293, 24292; KEGG R00259; MetaNetX MNXR95259. Closed in the default model.
- arginine + H2O => ornithine + urea in the cytosol. MAR03816 (EC 3.5.3.1), encoded by ARG2 or ARG1. PMID 12055339, 3583682, 743206, 9144563. KEGG R00551; MetaNetX MNXR95945.
- H+ + ornithine => CO2 + putrescine in the cytosol. MAR04212 (EC 4.1.1.17), encoded by ODC1. PMID 10623504, 15670771, 6853503, 8608396. Rhea 22965, 22964; KEGG R00670; MetaNetX MNXR102209.
- putrescine + S-adenosylmethioninamine => 5-methylthioadenosine + H+ + spermidine in the cytosol. MAR04075 (EC 2.5.1.16), encoded by SRM. PMID 2730590, 3109311. Rhea 12722, 12721; KEGG R01920; MetaNetX MNXR95860.
- 5-methylthioadenosine + Pi => adenine + methylthioribose-1p in the cytosol. MAR05384 (EC 2.4.2.28), encoded by MTAP. PMID 1903946, 415762, 5378381, 7732755. Rhea 11853, 11852; KEGG R01402; MetaNetX MNXR101745.
- S-adenosylmethioninamine + spermidine => 5-methylthioadenosine + H+ + spermine in the cytosol. MAR04077 (EC 2.5.1.16, 2.5.1.22), encoded by SMS or SRM. PMID 2730590, 3109311. KEGG R02869; MetaNetX MNXR96042.
- CoA + H+ + N1-acetylspermidine <=> acetyl-CoA + spermidine in the cytosol. MAR06938 (EC 2.3.1.57), encoded by SAT1 or SAT2. PMID 10978316. MetaNetX MNXR104491.
- CoA + H+ + N8-acetylspermidine <=> acetyl-CoA + spermidine in the cytosol. MAR06940, no gene assigned. MetaNetX MNXR104492.
- acetyl-CoA + putrescine => CoA + H+ + N-acetylputrescine in the cytosol. MAR08603 (EC 2.3.1.57), encoded by SAT1 or SAT2. Rhea 25182, 25181; KEGG R01154; MetaNetX MNXR103335.
- H2O + N-acetylputrescine + O2 => H+ + H2O2 + N4-acetylaminobutanal + NH3 in the cytosol. MAR08604 (EC 1.4.3.4), encoded by AOC1 or MAOB or AOC3 or AOC2 or MAOA. KEGG R04025; MetaNetX MNXR95900.
- H2O + N4-acetylaminobutanal + NAD+ => 4-acetamidobutanoate + 2 H+ + NADH in the cytosol. MAR08605 (EC 1.2.1.3), encoded by ALDH3A2 or ALDH2 or ALDH1B1 or ALDH9A1 or ALDH7A1. KEGG R05050; MetaNetX MNXR101805.
- dehydrospermidine + H+ + NADH <=> NAD+ + spermidine in the cytosol. MAR06965 (EC 2.5.1.46), encoded by DHPS. PMID 9188485, 9188485, 9188485, 9188485. Rhea 19908, 19905; KEGG R07477; MetaNetX MNXR103562.
- H2O + O2 + putrescine => 4-aminobutanal + H+ + H2O2 + NH3 in the cytosol. MAR08606 (EC 1.4.3.22), encoded by AOC1 or AOC2. KEGG R01151; MetaNetX MNXR103334. Closed in the default model.
- H2O + N-acetylornithine <=> acetate + ornithine in the cytosol. MAR08425 (EC 3.5.1.14), encoded by ABHD14A-ACY1 or ACY1. KEGG R00669; MetaNetX MNXR95377.
- arginine + H2O => citrulline + H+ + NH3 in the cytosol. MAR03832 (EC 3.5.3.6), no gene assigned. KEGG R00552. Closed in the default model.
- CO2 + H2O => H+ + HCO3- in the mitochondria. MAR03956 (EC 4.2.1.1), encoded by CA5B or CA5A. Rhea 10750, 10748; KEGG R10092; MetaNetX MNXR100482.
- H+ + SAM => CO2 + S-adenosylmethioninamine in the cytosol. MAR04073 (EC 4.1.1.50), encoded by AMD1. PMID 1764068. Rhea 15982, 15981; KEGG R00178; MetaNetX MNXR95455.
- arginine + H+ + NADPH + O2 => H2O + N-(omega)-hydroxyarginine + NADP+ in the cytosol. MAR04190 (EC 1.14.13.39), encoded by NOS2 or NOS1 or NOS3. PMID 11125020, 7515853. KEGG R00558; MetaNetX MNXR102006, MNXR106582. Closed in the default model.
- 2 N-(omega)-hydroxyarginine + NADPH + 2 O2 => 2 citrulline + H+ + 2 H2O + NADP+ + 2 NO in the cytosol. MAR03993 (EC 1.14.13.39), encoded by NOS2 or NOS1 or NOS3. KEGG R00111; MetaNetX MNXR102007, MNXR106395. Closed in the default model.
- arginine + H+ => agmatine + CO2 in the mitochondria. MAR04191 (EC 4.1.1.19), encoded by AZIN2. PMID 10800966, 14738999. KEGG R00566; MetaNetX MNXR95940.
- agmatine + H2O => putrescine + urea in the mitochondria. MAR04424 (EC 3.5.3.11), encoded by AGMAT. PMID 11804860, 14648699. Rhea 13930, 13929; KEGG R01157; MetaNetX MNXR95554. Closed in the default model.
- H+ + ornithine => CO2 + putrescine in the extracellular. MAR04422 (EC 4.1.1.17), encoded by ODC1. PMID 10623504, 15670771, 6853503, 8608396. Rhea 22965, 22964; KEGG R00670; MetaNetX MNXR102209.
- H2O + O2 + putrescine => 4-aminobutanal + H+ + H2O2 + NH3 in the extracellular. MAR04423 (EC 1.4.3.10, 1.4.3.6), encoded by AOC1 or AOC3 or AOC2. PMID 12072962, 15795708, 17006978, 6403048. KEGG R01151; MetaNetX MNXR103334. Closed in the default model.
- creatine + H+ + SAH <=> guanidinoacetate + SAM in the cytosol. MAR04583 (EC 2.1.1.2), encoded by GAMT. PMID 11165387, 12969151, 13192118, 15465786, 8547310. KEGG R01883; MetaNetX MNXR107215, MNXR99917.
- H2O + O2 + spermine => H+ + H2O2 + NH3 + spermine monoaldehyde in the extracellular. MAR06932 (EC 1.4.3.6, 1.4.3.21, 1.4.3.22), encoded by AOC1 or AOC3 or AOC2. PMID 7040832, 10047787. MetaNetX MNXR103467. Closed in the default model.
- H2O + O2 + spermine monoaldehyde => H+ + H2O2 + NH3 + spermine dialdehyde in the extracellular. MAR06935 (EC 1.4.3.6, 1.4.3.21, 1.4.3.22), encoded by AOC1 or AOC3 or AOC2. PMID 10047787, 7040832. MetaNetX MNXR103472. Closed in the default model.
- H2O + O2 + spermidine => H+ + H2O2 + NH3 + spermidine monoaldehyde 1 in the extracellular. MAR06942 (EC 1.4.3.6, 1.4.3.21, 1.4.3.22), encoded by AOC1 or AOC3 or AOC2. PMID 10047787, 7040832. MetaNetX MNXR103473. Closed in the default model.
- H2O + O2 + spermidine monoaldehyde 1 => H+ + H2O2 + NH3 + spermidine dialdehyde in the extracellular. MAR06948 (EC 1.4.3.6, 1.4.3.21, 1.4.3.22), encoded by AOC1 or AOC3 or AOC2. PMID 7040832, 10047787. MetaNetX MNXR103885. Closed in the default model.
- H2O + O2 + spermidine => H+ + H2O2 + NH3 + spermidine monoaldehyde 2 in the extracellular. MAR06945 (EC 1.4.3.6, 1.4.3.21, 1.4.3.22), encoded by AOC1 or AOC3 or AOC2. PMID 7040832, 10047787. MetaNetX MNXR103468. Closed in the default model.
- H2O + O2 + spermidine monoaldehyde 2 => H+ + H2O2 + NH3 + spermidine dialdehyde in the extracellular. MAR06951 (EC 1.4.3.6, 1.4.3.21, 1.4.3.22), encoded by AOC1 or AOC3 or AOC2. PMID 10047787, 7040832. MetaNetX MNXR103469. Closed in the default model.
- 1,3-diaminopropane + 1-pyrroline <=> dehydrospermidine in the cytosol. MAR06966 (EC 2.5.1.46), encoded by DHPS. PMID 9188485, 9188485, 9188485, 9188485. MetaNetX MNXR103563.
- arginine + H2O => ornithine + urea in the mitochondria. MAR08426 (EC 3.5.3.1), encoded by ARG2 or ARG1. KEGG R00551; MetaNetX MNXR95945.
- ADP + creatine-phosphate + H+ => ATP + creatine in the mitochondria. MAR08427 (EC 2.7.3.2), encoded by CKM or CKMT2 or CKB or CKMT1A or CKMT1B. MetaNetX MNXR96757. Closed in the default model.
- creatine-phosphate => creatinine + Pi in the cytosol. MAR08431, no gene assigned. MetaNetX MNXR96917.
- FAD + sarcosine + THF => 5,10-methylene-THF + FADH2 + glycine in the mitochondria. MAR08432 (EC 1.5.8.3), encoded by SARDH. MetaNetX MNXR104274.
- 2,3-diketo-5-methylthiopentyl-1-phosphate + H2O + O2 => 4-methylthio-2-oxobutanoic acid + formate + 2 H+ + Pi in the cytosol. 2, 3-Diketo-5-Methylthio-1-Phosphopentane Degradation Reaction, no gene assigned. PMID 2543672. MetaNetX MNXR97497. Closed in the default model.
- 4-methylthio-2-oxobutanoic acid + glutamine + 2 H+ => glutamate + methionine in the cytosol. MAR08607, no gene assigned. MetaNetX MNXR105128.
- arginine + 2 NADPH + 2 O2 => citrulline + 2 H2O + 2 NADP+ + NO in the cytosol. L-Arginine, NADPH:Oxygen Oxidoreductase (Nitric-Oxide-Forming) (EC 1.14.13.39), encoded by NOS2 or NOS1 or NOS3. PMID 11125020, 7515853.
- 1-pyrroline-5-carboxylate + H+ + H2O <=> L-glutamate 5-semialdehyde in the cytosol. MAR03819 (EC 1.5.1.12), encoded by ALDH4A1. KEGG R03314; MetaNetX MNXR99897.
- 1-pyrroline-5-carboxylate + 2 H+ + NADPH => NADP+ + proline in the cytosol. MAR03833 (EC 1.5.1.2), encoded by PYCR3 or PYCR2 or PYCR1 or LEFTY1. PMID 12514185, 2722838, 3768405, 6250440. KEGG R01251; MetaNetX MNXR102302. Closed in the default model.
- AKG + O2 + proline => CO2 + succinate + trans-4-hydroxy-L-proline in the cytosol. MAR04776 (EC 1.14.11.2), encoded by P4HA2 or P4HA1 or P4HA3. KEGG R01252; MetaNetX MNXR103186. Closed in the default model.
- NAD+ + trans-4-hydroxy-L-proline => 2 H+ + L-1-pyrroline-3-hydroxy-5-carboxylate + NADH in the cytosol. MAR04778 (EC 1.5.1.2), encoded by PYCR3 or PYCR2 or PYCR1 or LEFTY1. PMID 12514185, 3768405, 6250440, 675382. KEGG R03291; MetaNetX MNXR100698. Closed in the default model.
- NADP+ + trans-4-hydroxy-L-proline => 2 H+ + L-1-pyrroline-3-hydroxy-5-carboxylate + NADPH in the cytosol. MAR04780 (EC 1.5.1.2), encoded by PYCR3 or PYCR2 or PYCR1 or LEFTY1. PMID 12514185, 3768405, 6250440, 675382. KEGG R03293; MetaNetX MNXR100699. Closed in the default model.
- FAD + proline => 1-pyrroline-5-carboxylate + FADH2 + H+ in the cytosol. MAR08610 (EC 1.5.99.8), encoded by PRODH2. KEGG R10507; MetaNetX MNXR103187.
- 1-pyrroline-5-carboxylate + 2 H+ + NADH => NAD+ + proline in the cytosol. MAR03835 (EC 1.5.1.2), encoded by PYCR3 or PYCR2 or PYCR1 or LEFTY1. PMID 12376638, 12514185, 16730026, 3768405, 6250440, 9003320. KEGG R01248; MetaNetX MNXR102303. Closed in the default model.
- 1-pyrroline-5-carboxylate + 2 H+ + NADH => NAD+ + proline in the mitochondria. MAR03837 (EC 1.5.1.2), encoded by PYCR3 or PYCR2 or PYCR1 or LEFTY1. KEGG R01248; MetaNetX MNXR102303. Closed in the default model.
- AKG + O2 + proline => CO2 + succinate + trans-4-hydroxy-L-proline in the mitochondria. MAR04777 (EC 1.14.11.2), encoded by P4HA2 or P4HA1 or P4HA3. KEGG R01252; MetaNetX MNXR103186. Closed in the default model.
- NAD+ + trans-4-hydroxy-L-proline => 2 H+ + L-1-pyrroline-3-hydroxy-5-carboxylate + NADH in the mitochondria. MAR04779 (EC 1.5.1.2), encoded by PYCR3 or PYCR2 or PYCR1 or LEFTY1. PMID 12514185, 3768405, 6250440, 675382. KEGG R03291; MetaNetX MNXR100698.
- 2 H2O + L-1-pyrroline-3-hydroxy-5-carboxylate + NAD+ => H+ + L-erythro-4-hydroxyglutamate + NADH in the mitochondria. MAR04784 (EC 1.5.1.12), encoded by ALDH4A1. PMID 1286669, 15535970, 2211729. KEGG R04444; MetaNetX MNXR102616.
- AKG + L-erythro-4-hydroxyglutamate => 4-hydroxy-2-oxoglutarate + glutamate in the mitochondria. MAR04786 (EC 2.6.1.1, 2.6.1.23), encoded by GOT1 or GOT2. KEGG R05052; MetaNetX MNXR109292.
- 4-hydroxy-2-oxoglutarate => glyoxalate + pyruvate in the mitochondria. MAR04787 (EC 4.1.3.16), encoded by HOGA1. KEGG R00470; MetaNetX MNXR97219.
- 2 H+ + L-erythro-4-hydroxyglutamate + NADH <=> H2O + L-4-hydroxyglutamate semialdehyde + NAD+ in the mitochondria. MAR08097 (EC 1.5.1.12), encoded by ALDH4A1. KEGG R05051; MetaNetX MNXR95015.
- H+ + H2O + L-1-pyrroline-3-hydroxy-5-carboxylate <=> L-4-hydroxyglutamate semialdehyde in the mitochondria. MAR08096 (EC 1.5.1.12), encoded by ALDH4A1. KEGG R04443; MetaNetX MNXR102617.
- L-erythro-4-hydroxyglutamate + OAA => 4-hydroxy-2-oxoglutarate + aspartate in the mitochondria. MAR08098 (EC 2.6.1.21), encoded by GOT2. KEGG R05053; MetaNetX MNXR109293, MNXR97910.
- 2 H2O + L-1-pyrroline-3-hydroxy-5-carboxylate + NADP+ => H+ + L-erythro-4-hydroxyglutamate + NADPH in the mitochondria. MAR04785 (EC 1.5.1.12), encoded by ALDH4A1. PMID 1286669, 2211729. KEGG R04445; MetaNetX MNXR105368.
- NADP+ + trans-4-hydroxy-L-proline => 2 H+ + L-1-pyrroline-3-hydroxy-5-carboxylate + NADPH in the mitochondria. MAR04781 (EC 1.5.1.2), encoded by PYCR3 or PYCR2 or PYCR1 or LEFTY1. PMID 12514185, 3768405, 6250440, 675382. KEGG R03293; MetaNetX MNXR100699. Closed in the default model.
- FAD + proline => 1-pyrroline-5-carboxylate + FADH2 + H+ in the mitochondria. MAR08611 (EC 1.5.99.8), encoded by PRODH or PRODH2. KEGG R10507; MetaNetX MNXR103187. Closed in the default model.
- 1-pyrroline-5-carboxylate + H+ + ubiquinol => proline + ubiquinone in the mitochondria. MAR03838 (EC 1.5.99.8), encoded by PRODH or PRODH2. PMID 18506409. Closed in the default model.
- 1-pyrroline-5-carboxylate + 2 H+ + NADPH => NADP+ + proline in the mitochondria. MAR08609 (EC 1.5.1.2), encoded by PYCR3 or PYCR2 or PYCR1 or LEFTY1. KEGG R01251; MetaNetX MNXR102302. Closed in the default model.